Organism: Homo sapiens

Associated metabolites
PA(20:4(5Z,8Z,11Z,14Z)/22:6(4Z,7Z,10Z,13Z,16Z,19Z)); PA(20:4(5Z,8Z,11Z,14Z)/22:6(4Z,7Z,11E,13Z,15E,19Z)-2OH(10S,17)); PA(20:4(5Z,8Z,11Z,14Z)/22:6(4Z,8Z,10Z,13Z,16Z,19Z)-OH(7)); PA(20:4(5Z,8Z,11Z,14Z)/22:6(5Z,7Z,10Z,13Z,16Z,19Z)-OH(4)); PA(20:4(5Z,8Z,11Z,14Z)/22:6(5Z,8E,10Z,13Z,15E,19Z)-2OH(7S, 17S)); PA(20:4(5Z,8Z,11Z,14Z)/24:0); PA(20:4(5Z,8Z,11Z,14Z)/24:1(15Z)); PA(20:4(5Z,8Z,11Z,14Z)/5-iso PGF2VI); PA(20:4(5Z,8Z,11Z,14Z)/6 keto-PGF1alpha); PA(20:4(5Z,8Z,11Z,14Z)/LTE4); PA(20:4(5Z,8Z,11Z,14Z)/PGD1); PA(20:4(5Z,8Z,11Z,14Z)/PGD2); PA(20:4(5Z,8Z,11Z,14Z)/PGE1); PA(20:4(5Z,8Z,11Z,14Z)/PGE2); PA(20:4(5Z,8Z,11Z,14Z)/PGF1alpha); PA(20:4(5Z,8Z,11Z,14Z)/PGF2alpha); PA(20:4(5Z,8Z,11Z,14Z)/PGJ2); PA(20:4(5Z,8Z,11Z,14Z)/TXB2); PA(20:4(6E,8Z,11Z,13E)-2OH(5S,15S)/10:0); PA(20:4(6E,8Z,11Z,13E)-2OH(5S,15S)/12:0); PA(20:4(6E,8Z,11Z,13E)-2OH(5S,15S)/13:0); PA(20:4(6E,8Z,11Z,13E)-2OH(5S,15S)/14:0); PA(20:4(6E,8Z,11Z,13E)-2OH(5S,15S)/14:1(9Z)); PA(20:4(6E,8Z,11Z,13E)-2OH(5S,15S)/15:0); PA(20:4(6E,8Z,11Z,13E)-2OH(5S,15S)/16:0); PA(20:4(6E,8Z,11Z,13E)-2OH(5S,15S)/16:1(9Z)); PA(20:4(6E,8Z,11Z,13E)-2OH(5S,15S)/17:0); PA(20:4(6E,8Z,11Z,13E)-2OH(5S,15S)/18:0); PA(20:4(6E,8Z,11Z,13E)-2OH(5S,15S)/18:1(11Z)); PA(20:4(6E,8Z,11Z,13E)-2OH(5S,15S)/18:1(9Z)); PA(20:4(6E,8Z,11Z,13E)-2OH(5S,15S)/18:2(9Z,11Z)); PA(20:4(6E,8Z,11Z,13E)-2OH(5S,15S)/18:2(9Z,12Z)); PA(20:4(6E,8Z,11Z,13E)-2OH(5S,15S)/18:3(6Z,9Z,12Z)); PA(20:4(6E,8Z,11Z,13E)-2OH(5S,15S)/18:3(9Z,12Z,15Z)); PA(20:4(6E,8Z,11Z,13E)-2OH(5S,15S)/18:4(6Z,9Z,12Z,15Z)); PA(20:4(6E,8Z,11Z,13E)-2OH(5S,15S)/19:0); PA(20:4(6E,8Z,11Z,13E)-2OH(5S,15S)/19:2(10Z,13Z)); PA(20:4(6E,8Z,11Z,13E)-2OH(5S,15S)/20:0); PA(20:4(6E,8Z,11Z,13E)-2OH(5S,15S)/20:1(11Z)); PA(20:4(6E,8Z,11Z,13E)-2OH(5S,15S)/20:2(11Z,14Z)); PA(20:4(6E,8Z,11Z,13E)-2OH(5S,15S)/20:3(5Z,8Z,11Z)); PA(20:4(6E,8Z,11Z,13E)-2OH(5S,15S)/20:3(8Z,11Z,14Z)); PA(20:4(6E,8Z,11Z,13E)-2OH(5S,15S)/20:4(5Z,8Z,11Z,14Z)); PA(20:4(6E,8Z,11Z,13E)-2OH(5S,15S)/20:4(8Z,11Z,14Z,17Z)); PA(20:4(6E,8Z,11Z,13E)-2OH(5S,15S)/20:5(5Z,8Z,11Z,14Z,17Z)); PA(20:4(6E,8Z,11Z,13E)-2OH(5S,15S)/21:0); PA(20:4(6E,8Z,11Z,13E)-2OH(5S,15S)/22:0); PA(20:4(6E,8Z,11Z,13E)-2OH(5S,15S)/22:1(13Z)); PA(20:4(6E,8Z,11Z,13E)-2OH(5S,15S)/22:2(13Z,16Z)); PA(20:4(6E,8Z,11Z,13E)-2OH(5S,15S)/22:4(7Z,10Z,13Z,16Z)); PA(20:4(6E,8Z,11Z,13E)-2OH(5S,15S)/22:5(4Z,7Z,10Z,13Z,16Z)); PA(20:4(6E,8Z,11Z,13E)-2OH(5S,15S)/22:5(7Z,10Z,13Z,16Z,19Z)); PA(20:4(6E,8Z,11Z,13E)-2OH(5S,15S)/22:6(4Z,7Z,10Z,13Z,16Z,19Z)); PA(20:4(6E,8Z,11Z,13E)-2OH(5S,15S)/24:0); PA(20:4(6E,8Z,11Z,13E)-2OH(5S,15S)/24:1(15Z)); PA(20:4(6E,8Z,11Z,13E)-2OH(5S,15S)/2:0); PA(20:4(6E,8Z,11Z,13E)-2OH(5S,15S)/8:0); PA(20:4(6E,8Z,11Z,13E)-2OH(5S,15S)/a-13:0); PA(20:4(6E,8Z,11Z,13E)-2OH(5S,15S)/a-15:0); PA(20:4(6E,8Z,11Z,13E)-2OH(5S,15S)/a-17:0); PA(20:4(6E,8Z,11Z,13E)-2OH(5S,15S)/a-21:0); PA(20:4(6E,8Z,11Z,13E)-2OH(5S,15S)/a-25:0); PA(20:4(6E,8Z,11Z,13E)-2OH(5S,15S)/i-12:0); PA(20:4(6E,8Z,11Z,13E)-2OH(5S,15S)/i-13:0); PA(20:4(6E,8Z,11Z,13E)-2OH(5S,15S)/i-14:0); PA(20:4(6E,8Z,11Z,13E)-2OH(5S,15S)/i-15:0); PA(20:4(6E,8Z,11Z,13E)-2OH(5S,15S)/i-16:0); PA(20:4(6E,8Z,11Z,13E)-2OH(5S,15S)/i-17:0); PA(20:4(6E,8Z,11Z,13E)-2OH(5S,15S)/i-18:0); PA(20:4(6E,8Z,11Z,13E)-2OH(5S,15S)/i-19:0); PA(20:4(6E,8Z,11Z,13E)-2OH(5S,15S)/i-20:0); PA(20:4(6E,8Z,11Z,13E)-2OH(5S,15S)/i-21:0); PA(20:4(6E,8Z,11Z,13E)-2OH(5S,15S)/i-22:0); PA(20:4(6E,8Z,11Z,13E)-2OH(5S,15S)/i-24:0); PA(20:4(6E,8Z,11Z,13E)-2OH(5S,15S)/P-16:0); PA(20:4(6E,8Z,11Z,14Z)+=O(5)/10:0); PA(20:4(6E,8Z,11Z,14Z)+=O(5)/12:0); PA(20:4(6E,8Z,11Z,14Z)+=O(5)/13:0); PA(20:4(6E,8Z,11Z,14Z)+=O(5)/14:0); PA(20:4(6E,8Z,11Z,14Z)+=O(5)/14:1(9Z)); PA(20:4(6E,8Z,11Z,14Z)+=O(5)/15:0); PA(20:4(6E,8Z,11Z,14Z)+=O(5)/16:0); PA(20:4(6E,8Z,11Z,14Z)+=O(5)/16:1(9Z)); PA(20:4(6E,8Z,11Z,14Z)+=O(5)/17:0); PA(20:4(6E,8Z,11Z,14Z)+=O(5)/18:0); PA(20:4(6E,8Z,11Z,14Z)+=O(5)/18:1(11Z)); PA(20:4(6E,8Z,11Z,14Z)+=O(5)/18:1(9Z)); PA(20:4(6E,8Z,11Z,14Z)+=O(5)/18:2(9Z,11Z)); PA(20:4(6E,8Z,11Z,14Z)+=O(5)/18:2(9Z,12Z)); PA(20:4(6E,8Z,11Z,14Z)+=O(5)/18:3(6Z,9Z,12Z)); PA(20:4(6E,8Z,11Z,14Z)+=O(5)/18:3(9Z,12Z,15Z)); PA(20:4(6E,8Z,11Z,14Z)+=O(5)/18:4(6Z,9Z,12Z,15Z)); PA(20:4(6E,8Z,11Z,14Z)+=O(5)/19:0); PA(20:4(6E,8Z,11Z,14Z)+=O(5)/19:2(10Z,13Z)); PA(20:4(6E,8Z,11Z,14Z)+=O(5)/20:0); PA(20:4(6E,8Z,11Z,14Z)+=O(5)/20:1(11Z)); PA(20:4(6E,8Z,11Z,14Z)+=O(5)/20:2(11Z,14Z)); PA(20:4(6E,8Z,11Z,14Z)+=O(5)/20:3(5Z,8Z,11Z)); PA(20:4(6E,8Z,11Z,14Z)+=O(5)/20:3(8Z,11Z,14Z)); PA(20:4(6E,8Z,11Z,14Z)+=O(5)/20:4(5Z,8Z,11Z,14Z)); PA(20:4(6E,8Z,11Z,14Z)+=O(5)/20:4(8Z,11Z,14Z,17Z)); PA(20:4(6E,8Z,11Z,14Z)+=O(5)/20:5(5Z,8Z,11Z,14Z,17Z)); PA(20:4(6E,8Z,11Z,14Z)+=O(5)/21:0); PA(20:4(6E,8Z,11Z,14Z)+=O(5)/22:0); PA(20:4(6E,8Z,11Z,14Z)+=O(5)/22:1(13Z)); PA(20:4(6E,8Z,11Z,14Z)+=O(5)/22:2(13Z,16Z)); PA(20:4(6E,8Z,11Z,14Z)+=O(5)/22:4(7Z,10Z,13Z,16Z)); PA(20:4(6E,8Z,11Z,14Z)+=O(5)/22:5(4Z,7Z,10Z,13Z,16Z)); PA(20:4(6E,8Z,11Z,14Z)+=O(5)/22:5(7Z,10Z,13Z,16Z,19Z)); PA(20:4(6E,8Z,11Z,14Z)+=O(5)/22:6(4Z,7Z,10Z,13Z,16Z,19Z)); PA(20:4(6E,8Z,11Z,14Z)+=O(5)/24:0); PA(20:4(6E,8Z,11Z,14Z)+=O(5)/24:1(15Z)); PA(20:4(6E,8Z,11Z,14Z)+=O(5)/2:0); PA(20:4(6E,8Z,11Z,14Z)+=O(5)/8:0); PA(20:4(6E,8Z,11Z,14Z)+=O(5)/a-13:0); PA(20:4(6E,8Z,11Z,14Z)+=O(5)/a-15:0); PA(20:4(6E,8Z,11Z,14Z)+=O(5)/a-17:0); PA(20:4(6E,8Z,11Z,14Z)+=O(5)/a-21:0); PA(20:4(6E,8Z,11Z,14Z)+=O(5)/a-25:0); PA(20:4(6E,8Z,11Z,14Z)+=O(5)/i-12:0); PA(20:4(6E,8Z,11Z,14Z)+=O(5)/i-13:0); PA(20:4(6E,8Z,11Z,14Z)+=O(5)/i-14:0); PA(20:4(6E,8Z,11Z,14Z)+=O(5)/i-15:0); PA(20:4(6E,8Z,11Z,14Z)+=O(5)/i-16:0); PA(20:4(6E,8Z,11Z,14Z)+=O(5)/i-17:0); PA(20:4(6E,8Z,11Z,14Z)+=O(5)/i-18:0); PA(20:4(6E,8Z,11Z,14Z)+=O(5)/i-19:0); PA(20:4(6E,8Z,11Z,14Z)+=O(5)/i-20:0); PA(20:4(6E,8Z,11Z,14Z)+=O(5)/i-21:0); PA(20:4(6E,8Z,11Z,14Z)+=O(5)/i-22:0); PA(20:4(6E,8Z,11Z,14Z)+=O(5)/i-24:0); PA(20:4(6E,8Z,11Z,14Z)+=O(5)/P-16:0); PA(20:4(6E,8Z,11Z,14Z)-OH(5S)/10:0); PA(20:4(6E,8Z,11Z,14Z)-OH(5S)/12:0); PA(20:4(6E,8Z,11Z,14Z)-OH(5S)/13:0); PA(20:4(6E,8Z,11Z,14Z)-OH(5S)/14:0); PA(20:4(6E,8Z,11Z,14Z)-OH(5S)/14:1(9Z)); PA(20:4(6E,8Z,11Z,14Z)-OH(5S)/15:0); PA(20:4(6E,8Z,11Z,14Z)-OH(5S)/16:0); PA(20:4(6E,8Z,11Z,14Z)-OH(5S)/16:1(9Z)); PA(20:4(6E,8Z,11Z,14Z)-OH(5S)/17:0); PA(20:4(6E,8Z,11Z,14Z)-OH(5S)/18:0); PA(20:4(6E,8Z,11Z,14Z)-OH(5S)/18:1(11Z)); PA(20:4(6E,8Z,11Z,14Z)-OH(5S)/18:1(9Z)); PA(20:4(6E,8Z,11Z,14Z)-OH(5S)/18:2(9Z,11Z)); PA(20:4(6E,8Z,11Z,14Z)-OH(5S)/18:2(9Z,12Z)); PA(20:4(6E,8Z,11Z,14Z)-OH(5S)/18:3(6Z,9Z,12Z)); PA(20:4(6E,8Z,11Z,14Z)-OH(5S)/18:3(9Z,12Z,15Z)); PA(20:4(6E,8Z,11Z,14Z)-OH(5S)/18:4(6Z,9Z,12Z,15Z)); PA(20:4(6E,8Z,11Z,14Z)-OH(5S)/19:0); PA(20:4(6E,8Z,11Z,14Z)-OH(5S)/19:2(10Z,13Z)); PA(20:4(6E,8Z,11Z,14Z)-OH(5S)/20:0); PA(20:4(6E,8Z,11Z,14Z)-OH(5S)/20:1(11Z)); PA(20:4(6E,8Z,11Z,14Z)-OH(5S)/20:2(11Z,14Z)); PA(20:4(6E,8Z,11Z,14Z)-OH(5S)/20:3(5Z,8Z,11Z)); PA(20:4(6E,8Z,11Z,14Z)-OH(5S)/20:3(8Z,11Z,14Z)); PA(20:4(6E,8Z,11Z,14Z)-OH(5S)/20:4(5Z,8Z,11Z,14Z)); PA(20:4(6E,8Z,11Z,14Z)-OH(5S)/20:4(8Z,11Z,14Z,17Z)); PA(20:4(6E,8Z,11Z,14Z)-OH(5S)/20:5(5Z,8Z,11Z,14Z,17Z)); PA(20:4(6E,8Z,11Z,14Z)-OH(5S)/21:0); PA(20:4(6E,8Z,11Z,14Z)-OH(5S)/22:0); PA(20:4(6E,8Z,11Z,14Z)-OH(5S)/22:1(13Z)); PA(20:4(6E,8Z,11Z,14Z)-OH(5S)/22:2(13Z,16Z)); PA(20:4(6E,8Z,11Z,14Z)-OH(5S)/22:4(7Z,10Z,13Z,16Z)); PA(20:4(6E,8Z,11Z,14Z)-OH(5S)/22:5(4Z,7Z,10Z,13Z,16Z)); PA(20:4(6E,8Z,11Z,14Z)-OH(5S)/22:5(7Z,10Z,13Z,16Z,19Z)); PA(20:4(6E,8Z,11Z,14Z)-OH(5S)/22:6(4Z,7Z,10Z,13Z,16Z,19Z)); PA(20:4(6E,8Z,11Z,14Z)-OH(5S)/24:0); PA(20:4(6E,8Z,11Z,14Z)-OH(5S)/24:1(15Z)); PA(20:4(6E,8Z,11Z,14Z)-OH(5S)/2:0); PA(20:4(6E,8Z,11Z,14Z)-OH(5S)/8:0); PA(20:4(6E,8Z,11Z,14Z)-OH(5S)/a-13:0); PA(20:4(6E,8Z,11Z,14Z)-OH(5S)/a-15:0); PA(20:4(6E,8Z,11Z,14Z)-OH(5S)/a-17:0); PA(20:4(6E,8Z,11Z,14Z)-OH(5S)/a-21:0); PA(20:4(6E,8Z,11Z,14Z)-OH(5S)/a-25:0); PA(20:4(6E,8Z,11Z,14Z)-OH(5S)/i-12:0); PA(20:4(6E,8Z,11Z,14Z)-OH(5S)/i-13:0); PA(20:4(6E,8Z,11Z,14Z)-OH(5S)/i-14:0); PA(20:4(6E,8Z,11Z,14Z)-OH(5S)/i-15:0); PA(20:4(6E,8Z,11Z,14Z)-OH(5S)/i-16:0); PA(20:4(6E,8Z,11Z,14Z)-OH(5S)/i-17:0); PA(20:4(6E,8Z,11Z,14Z)-OH(5S)/i-18:0); PA(20:4(6E,8Z,11Z,14Z)-OH(5S)/i-19:0); PA(20:4(6E,8Z,11Z,14Z)-OH(5S)/i-20:0); PA(20:4(6E,8Z,11Z,14Z)-OH(5S)/i-21:0); PA(20:4(6E,8Z,11Z,14Z)-OH(5S)/i-22:0); PA(20:4(6E,8Z,11Z,14Z)-OH(5S)/i-24:0); PA(20:4(6E,8Z,11Z,14Z)-OH(5S)/P-16:0); PA(20:4(6Z,8E,10E,14Z)-2OH(5S,12R)/10:0); PA(20:4(6Z,8E,10E,14Z)-2OH(5S,12R)/12:0); PA(20:4(6Z,8E,10E,14Z)-2OH(5S,12R)/13:0); PA(20:4(6Z,8E,10E,14Z)-2OH(5S,12R)/14:0); PA(20:4(6Z,8E,10E,14Z)-2OH(5S,12R)/14:1(9Z)); PA(20:4(6Z,8E,10E,14Z)-2OH(5S,12R)/15:0); PA(20:4(6Z,8E,10E,14Z)-2OH(5S,12R)/16:0); PA(20:4(6Z,8E,10E,14Z)-2OH(5S,12R)/16:1(9Z)); PA(20:4(6Z,8E,10E,14Z)-2OH(5S,12R)/17:0); PA(20:4(6Z,8E,10E,14Z)-2OH(5S,12R)/18:0); PA(20:4(6Z,8E,10E,14Z)-2OH(5S,12R)/18:1(11Z)); PA(20:4(6Z,8E,10E,14Z)-2OH(5S,12R)/18:1(9Z)); PA(20:4(6Z,8E,10E,14Z)-2OH(5S,12R)/18:2(9Z,11Z)); PA(20:4(6Z,8E,10E,14Z)-2OH(5S,12R)/18:2(9Z,12Z)); PA(20:4(6Z,8E,10E,14Z)-2OH(5S,12R)/18:3(6Z,9Z,12Z)); PA(20:4(6Z,8E,10E,14Z)-2OH(5S,12R)/18:3(9Z,12Z,15Z)); PA(20:4(6Z,8E,10E,14Z)-2OH(5S,12R)/18:4(6Z,9Z,12Z,15Z)); PA(20:4(6Z,8E,10E,14Z)-2OH(5S,12R)/19:0); PA(20:4(6Z,8E,10E,14Z)-2OH(5S,12R)/19:2(10Z,13Z)); PA(20:4(6Z,8E,10E,14Z)-2OH(5S,12R)/20:0); PA(20:4(6Z,8E,10E,14Z)-2OH(5S,12R)/20:1(11Z)); PA(20:4(6Z,8E,10E,14Z)-2OH(5S,12R)/20:2(11Z,14Z)); PA(20:4(6Z,8E,10E,14Z)-2OH(5S,12R)/20:3(5Z,8Z,11Z)); PA(20:4(6Z,8E,10E,14Z)-2OH(5S,12R)/20:3(8Z,11Z,14Z)); PA(20:4(6Z,8E,10E,14Z)-2OH(5S,12R)/20:4(5Z,8Z,11Z,14Z)); PA(20:4(6Z,8E,10E,14Z)-2OH(5S,12R)/20:4(8Z,11Z,14Z,17Z)); PA(20:4(6Z,8E,10E,14Z)-2OH(5S,12R)/20:5(5Z,8Z,11Z,14Z,17Z)); PA(20:4(6Z,8E,10E,14Z)-2OH(5S,12R)/21:0); PA(20:4(6Z,8E,10E,14Z)-2OH(5S,12R)/22:0); PA(20:4(6Z,8E,10E,14Z)-2OH(5S,12R)/22:1(13Z)); PA(20:4(6Z,8E,10E,14Z)-2OH(5S,12R)/22:2(13Z,16Z)); PA(20:4(6Z,8E,10E,14Z)-2OH(5S,12R)/22:4(7Z,10Z,13Z,16Z)); PA(20:4(6Z,8E,10E,14Z)-2OH(5S,12R)/22:5(4Z,7Z,10Z,13Z,16Z)); PA(20:4(6Z,8E,10E,14Z)-2OH(5S,12R)/22:5(7Z,10Z,13Z,16Z,19Z)); PA(20:4(6Z,8E,10E,14Z)-2OH(5S,12R)/22:6(4Z,7Z,10Z,13Z,16Z,19Z)); PA(20:4(6Z,8E,10E,14Z)-2OH(5S,12R)/24:0); PA(20:4(6Z,8E,10E,14Z)-2OH(5S,12R)/24:1(15Z)); PA(20:4(6Z,8E,10E,14Z)-2OH(5S,12R)/2:0); PA(20:4(6Z,8E,10E,14Z)-2OH(5S,12R)/8:0); PA(20:4(6Z,8E,10E,14Z)-2OH(5S,12R)/a-13:0); PA(20:4(6Z,8E,10E,14Z)-2OH(5S,12R)/a-15:0); PA(20:4(6Z,8E,10E,14Z)-2OH(5S,12R)/a-17:0); PA(20:4(6Z,8E,10E,14Z)-2OH(5S,12R)/a-21:0); PA(20:4(6Z,8E,10E,14Z)-2OH(5S,12R)/a-25:0); PA(20:4(6Z,8E,10E,14Z)-2OH(5S,12R)/i-12:0); PA(20:4(6Z,8E,10E,14Z)-2OH(5S,12R)/i-13:0); PA(20:4(6Z,8E,10E,14Z)-2OH(5S,12R)/i-14:0); PA(20:4(6Z,8E,10E,14Z)-2OH(5S,12R)/i-15:0); PA(20:4(6Z,8E,10E,14Z)-2OH(5S,12R)/i-16:0); PA(20:4(6Z,8E,10E,14Z)-2OH(5S,12R)/i-17:0); PA(20:4(6Z,8E,10E,14Z)-2OH(5S,12R)/i-18:0); PA(20:4(6Z,8E,10E,14Z)-2OH(5S,12R)/i-19:0); PA(20:4(6Z,8E,10E,14Z)-2OH(5S,12R)/i-20:0); PA(20:4(6Z,8E,10E,14Z)-2OH(5S,12R)/i-21:0); PA(20:4(6Z,8E,10E,14Z)-2OH(5S,12R)/i-22:0); PA(20:4(6Z,8E,10E,14Z)-2OH(5S,12R)/i-24:0); PA(20:4(6Z,8E,10E,14Z)-2OH(5S,12R)/P-16:0); PA(20:4(7E,9E,11Z,13E)-3OH(5S,6R,15S)/10:0); PA(20:4(7E,9E,11Z,13E)-3OH(5S,6R,15S)/12:0); PA(20:4(7E,9E,11Z,13E)-3OH(5S,6R,15S)/13:0); PA(20:4(7E,9E,11Z,13E)-3OH(5S,6R,15S)/14:0); PA(20:4(7E,9E,11Z,13E)-3OH(5S,6R,15S)/14:1(9Z)); PA(20:4(7E,9E,11Z,13E)-3OH(5S,6R,15S)/15:0); PA(20:4(7E,9E,11Z,13E)-3OH(5S,6R,15S)/16:0); PA(20:4(7E,9E,11Z,13E)-3OH(5S,6R,15S)/16:1(9Z)); PA(20:4(7E,9E,11Z,13E)-3OH(5S,6R,15S)/17:0); PA(20:4(7E,9E,11Z,13E)-3OH(5S,6R,15S)/18:0); PA(20:4(7E,9E,11Z,13E)-3OH(5S,6R,15S)/18:1(11Z)); PA(20:4(7E,9E,11Z,13E)-3OH(5S,6R,15S)/18:1(9Z)); PA(20:4(7E,9E,11Z,13E)-3OH(5S,6R,15S)/18:2(9Z,11Z)); PA(20:4(7E,9E,11Z,13E)-3OH(5S,6R,15S)/18:2(9Z,12Z)); PA(20:4(7E,9E,11Z,13E)-3OH(5S,6R,15S)/18:3(6Z,9Z,12Z)); PA(20:4(7E,9E,11Z,13E)-3OH(5S,6R,15S)/18:3(9Z,12Z,15Z)); PA(20:4(7E,9E,11Z,13E)-3OH(5S,6R,15S)/18:4(6Z,9Z,12Z,15Z)); PA(20:4(7E,9E,11Z,13E)-3OH(5S,6R,15S)/19:0); PA(20:4(7E,9E,11Z,13E)-3OH(5S,6R,15S)/19:2(10Z,13Z)); PA(20:4(7E,9E,11Z,13E)-3OH(5S,6R,15S)/20:0); PA(20:4(7E,9E,11Z,13E)-3OH(5S,6R,15S)/20:1(11Z)); PA(20:4(7E,9E,11Z,13E)-3OH(5S,6R,15S)/20:2(11Z,14Z)); PA(20:4(7E,9E,11Z,13E)-3OH(5S,6R,15S)/20:3(5Z,8Z,11Z)); PA(20:4(7E,9E,11Z,13E)-3OH(5S,6R,15S)/20:3(8Z,11Z,14Z)); PA(20:4(7E,9E,11Z,13E)-3OH(5S,6R,15S)/20:4(5Z,8Z,11Z,14Z)); PA(20:4(7E,9E,11Z,13E)-3OH(5S,6R,15S)/20:4(8Z,11Z,14Z,17Z)); PA(20:4(7E,9E,11Z,13E)-3OH(5S,6R,15S)/20:5(5Z,8Z,11Z,14Z,17Z)); PA(20:4(7E,9E,11Z,13E)-3OH(5S,6R,15S)/21:0); PA(20:4(7E,9E,11Z,13E)-3OH(5S,6R,15S)/22:0); PA(20:4(7E,9E,11Z,13E)-3OH(5S,6R,15S)/22:1(13Z)); PA(20:4(7E,9E,11Z,13E)-3OH(5S,6R,15S)/22:2(13Z,16Z)); PA(20:4(7E,9E,11Z,13E)-3OH(5S,6R,15S)/22:4(7Z,10Z,13Z,16Z)); PA(20:4(7E,9E,11Z,13E)-3OH(5S,6R,15S)/22:5(4Z,7Z,10Z,13Z,16Z)); PA(20:4(7E,9E,11Z,13E)-3OH(5S,6R,15S)/22:5(7Z,10Z,13Z,16Z,19Z)); PA(20:4(7E,9E,11Z,13E)-3OH(5S,6R,15S)/22:6(4Z,7Z,10Z,13Z,16Z,19Z)); PA(20:4(7E,9E,11Z,13E)-3OH(5S,6R,15S)/24:0); PA(20:4(7E,9E,11Z,13E)-3OH(5S,6R,15S)/24:1(15Z)); PA(20:4(7E,9E,11Z,13E)-3OH(5S,6R,15S)/2:0); PA(20:4(7E,9E,11Z,13E)-3OH(5S,6R,15S)/8:0); PA(20:4(7E,9E,11Z,13E)-3OH(5S,6R,15S)/a-13:0); PA(20:4(7E,9E,11Z,13E)-3OH(5S,6R,15S)/a-15:0); PA(20:4(7E,9E,11Z,13E)-3OH(5S,6R,15S)/a-17:0); PA(20:4(7E,9E,11Z,13E)-3OH(5S,6R,15S)/a-21:0); PA(20:4(7E,9E,11Z,13E)-3OH(5S,6R,15S)/a-25:0); PA(20:4(7E,9E,11Z,13E)-3OH(5S,6R,15S)/i-12:0); PA(20:4(7E,9E,11Z,13E)-3OH(5S,6R,15S)/i-13:0); PA(20:4(7E,9E,11Z,13E)-3OH(5S,6R,15S)/i-14:0); PA(20:4(7E,9E,11Z,13E)-3OH(5S,6R,15S)/i-15:0); PA(20:4(7E,9E,11Z,13E)-3OH(5S,6R,15S)/i-16:0); PA(20:4(7E,9E,11Z,13E)-3OH(5S,6R,15S)/i-17:0); PA(20:4(7E,9E,11Z,13E)-3OH(5S,6R,15S)/i-18:0); PA(20:4(7E,9E,11Z,13E)-3OH(5S,6R,15S)/i-19:0); PA(20:4(7E,9E,11Z,13E)-3OH(5S,6R,15S)/i-20:0); PA(20:4(7E,9E,11Z,13E)-3OH(5S,6R,15S)/i-21:0); PA(20:4(7E,9E,11Z,13E)-3OH(5S,6R,15S)/i-22:0); PA(20:4(7E,9E,11Z,13E)-3OH(5S,6R,15S)/i-24:0); PA(20:4(7E,9E,11Z,13E)-3OH(5S,6R,15S)/P-16:0); PA(20:4(8Z,11Z,14Z,17Z)-2OH(5S,6R)/10:0); PA(20:4(8Z,11Z,14Z,17Z)-2OH(5S,6R)/12:0); PA(20:4(8Z,11Z,14Z,17Z)-2OH(5S,6R)/13:0); PA(20:4(8Z,11Z,14Z,17Z)-2OH(5S,6R)/14:0); PA(20:4(8Z,11Z,14Z,17Z)-2OH(5S,6R)/14:1(9Z)); PA(20:4(8Z,11Z,14Z,17Z)-2OH(5S,6R)/15:0); PA(20:4(8Z,11Z,14Z,17Z)-2OH(5S,6R)/16:0); PA(20:4(8Z,11Z,14Z,17Z)-2OH(5S,6R)/16:1(9Z)); PA(20:4(8Z,11Z,14Z,17Z)-2OH(5S,6R)/17:0); PA(20:4(8Z,11Z,14Z,17Z)-2OH(5S,6R)/18:0); PA(20:4(8Z,11Z,14Z,17Z)-2OH(5S,6R)/18:1(11Z)); PA(20:4(8Z,11Z,14Z,17Z)-2OH(5S,6R)/18:1(9Z)); PA(20:4(8Z,11Z,14Z,17Z)-2OH(5S,6R)/18:2(9Z,11Z)); PA(20:4(8Z,11Z,14Z,17Z)-2OH(5S,6R)/18:2(9Z,12Z)); PA(20:4(8Z,11Z,14Z,17Z)-2OH(5S,6R)/18:3(6Z,9Z,12Z)); PA(20:4(8Z,11Z,14Z,17Z)-2OH(5S,6R)/18:3(9Z,12Z,15Z)); PA(20:4(8Z,11Z,14Z,17Z)-2OH(5S,6R)/18:4(6Z,9Z,12Z,15Z)); PA(20:4(8Z,11Z,14Z,17Z)-2OH(5S,6R)/19:0); PA(20:4(8Z,11Z,14Z,17Z)-2OH(5S,6R)/19:2(10Z,13Z)); PA(20:4(8Z,11Z,14Z,17Z)-2OH(5S,6R)/20:0); PA(20:4(8Z,11Z,14Z,17Z)-2OH(5S,6R)/20:1(11Z)); PA(20:4(8Z,11Z,14Z,17Z)-2OH(5S,6R)/20:2(11Z,14Z)); PA(20:4(8Z,11Z,14Z,17Z)-2OH(5S,6R)/20:3(5Z,8Z,11Z)); PA(20:4(8Z,11Z,14Z,17Z)-2OH(5S,6R)/20:3(8Z,11Z,14Z)); PA(20:4(8Z,11Z,14Z,17Z)-2OH(5S,6R)/20:4(5Z,8Z,11Z,14Z)); PA(20:4(8Z,11Z,14Z,17Z)-2OH(5S,6R)/20:4(8Z,11Z,14Z,17Z)); PA(20:4(8Z,11Z,14Z,17Z)-2OH(5S,6R)/20:5(5Z,8Z,11Z,14Z,17Z)); PA(20:4(8Z,11Z,14Z,17Z)-2OH(5S,6R)/21:0); PA(20:4(8Z,11Z,14Z,17Z)-2OH(5S,6R)/22:0); PA(20:4(8Z,11Z,14Z,17Z)-2OH(5S,6R)/22:1(13Z)); PA(20:4(8Z,11Z,14Z,17Z)-2OH(5S,6R)/22:2(13Z,16Z)); PA(20:4(8Z,11Z,14Z,17Z)-2OH(5S,6R)/22:4(7Z,10Z,13Z,16Z)); PA(20:4(8Z,11Z,14Z,17Z)-2OH(5S,6R)/22:5(4Z,7Z,10Z,13Z,16Z)); PA(20:4(8Z,11Z,14Z,17Z)-2OH(5S,6R)/22:5(7Z,10Z,13Z,16Z,19Z)); PA(20:4(8Z,11Z,14Z,17Z)-2OH(5S,6R)/22:6(4Z,7Z,10Z,13Z,16Z,19Z)); PA(20:4(8Z,11Z,14Z,17Z)-2OH(5S,6R)/24:0); PA(20:4(8Z,11Z,14Z,17Z)-2OH(5S,6R)/24:1(15Z)); PA(20:4(8Z,11Z,14Z,17Z)-2OH(5S,6R)/2:0); PA(20:4(8Z,11Z,14Z,17Z)-2OH(5S,6R)/8:0); PA(20:4(8Z,11Z,14Z,17Z)-2OH(5S,6R)/a-13:0); PA(20:4(8Z,11Z,14Z,17Z)-2OH(5S,6R)/a-15:0); PA(20:4(8Z,11Z,14Z,17Z)-2OH(5S,6R)/a-17:0); PA(20:4(8Z,11Z,14Z,17Z)-2OH(5S,6R)/a-21:0); PA(20:4(8Z,11Z,14Z,17Z)-2OH(5S,6R)/a-25:0); PA(20:4(8Z,11Z,14Z,17Z)-2OH(5S,6R)/i-12:0); PA(20:4(8Z,11Z,14Z,17Z)-2OH(5S,6R)/i-13:0); PA(20:4(8Z,11Z,14Z,17Z)-2OH(5S,6R)/i-14:0); PA(20:4(8Z,11Z,14Z,17Z)-2OH(5S,6R)/i-15:0); PA(20:4(8Z,11Z,14Z,17Z)-2OH(5S,6R)/i-16:0); PA(20:4(8Z,11Z,14Z,17Z)-2OH(5S,6R)/i-17:0); PA(20:4(8Z,11Z,14Z,17Z)-2OH(5S,6R)/i-18:0); PA(20:4(8Z,11Z,14Z,17Z)-2OH(5S,6R)/i-19:0); PA(20:4(8Z,11Z,14Z,17Z)-2OH(5S,6R)/i-20:0); PA(20:4(8Z,11Z,14Z,17Z)-2OH(5S,6R)/i-21:0); PA(20:4(8Z,11Z,14Z,17Z)-2OH(5S,6R)/i-22:0); PA(20:4(8Z,11Z,14Z,17Z)-2OH(5S,6R)/i-24:0); PA(20:4(8Z,11Z,14Z,17Z)-2OH(5S,6R)/P-16:0); PA(20:4(8Z,11Z,14Z,17Z)/14:0); PA(20:4(8Z,11Z,14Z,17Z)/14:1(9Z)); PA(20:4(8Z,11Z,14Z,17Z)/15:0); PA(20:4(8Z,11Z,14Z,17Z)/16:0); PA(20:4(8Z,11Z,14Z,17Z)/16:1(9Z)); PA(20:4(8Z,11Z,14Z,17Z)/18:0); PA(20:4(8Z,11Z,14Z,17Z)/18:1(11Z)); PA(20:4(8Z,11Z,14Z,17Z)/18:1(12Z)-2OH(9,10)); PA(20:4(8Z,11Z,14Z,17Z)/18:1(12Z)-O(9S,10R)); PA(20:4(8Z,11Z,14Z,17Z)/18:1(9Z)); PA(20:4(8Z,11Z,14Z,17Z)/18:1(9Z)-O(12,13)); PA(20:4(8Z,11Z,14Z,17Z)/18:2(10E,12Z)+=O(9)); PA(20:4(8Z,11Z,14Z,17Z)/18:2(9Z,11E)+=O(13)); PA(20:4(8Z,11Z,14Z,17Z)/18:2(9Z,12Z)); PA(20:4(8Z,11Z,14Z,17Z)/18:3(10,12,15)-OH(9)); PA(20:4(8Z,11Z,14Z,17Z)/18:3(6Z,9Z,12Z)); PA(20:4(8Z,11Z,14Z,17Z)/18:3(9,11,15)-OH(13)); PA(20:4(8Z,11Z,14Z,17Z)/18:3(9Z,12Z,15Z)); PA(20:4(8Z,11Z,14Z,17Z)/18:4(6Z,9Z,12Z,15Z)); PA(20:4(8Z,11Z,14Z,17Z)/20:0); PA(20:4(8Z,11Z,14Z,17Z)/20:1(11Z)); PA(20:4(8Z,11Z,14Z,17Z)/20:2(11Z,14Z)); PA(20:4(8Z,11Z,14Z,17Z)/20:3(5Z,11Z,14Z)-O(8,9)); PA(20:4(8Z,11Z,14Z,17Z)/20:3(5Z,8Z,11Z)); PA(20:4(8Z,11Z,14Z,17Z)/20:3(5Z,8Z,11Z)-O(14R,15S)); PA(20:4(8Z,11Z,14Z,17Z)/20:3(5Z,8Z,14Z)-O(11S,12R)); PA(20:4(8Z,11Z,14Z,17Z)/20:3(6,8,11)-OH(5)); PA(20:4(8Z,11Z,14Z,17Z)/20:3(8Z,11Z,14Z)); PA(20:4(8Z,11Z,14Z,17Z)/20:3(8Z,11Z,14Z)-2OH(5,6)); PA(20:4(8Z,11Z,14Z,17Z)/20:3(8Z,11Z,14Z)-O(5,6)); PA(20:4(8Z,11Z,14Z,17Z)/20:4(5E,8Z,12Z,14Z)-OH(11R)); PA(20:4(8Z,11Z,14Z,17Z)/20:4(5Z,7E,11Z,14Z)-OH(9)); PA(20:4(8Z,11Z,14Z,17Z)/20:4(5Z,8Z,10E,14Z)-OH(12S)); PA(20:4(8Z,11Z,14Z,17Z)/20:4(5Z,8Z,11Z,13E)+=O(15)); PA(20:4(8Z,11Z,14Z,17Z)/20:4(5Z,8Z,11Z,13E)-OH(15S)); PA(20:4(8Z,11Z,14Z,17Z)/20:4(5Z,8Z,11Z,14Z)); PA(20:4(8Z,11Z,14Z,17Z)/20:4(5Z,8Z,11Z,14Z)-OH(16R)); PA(20:4(8Z,11Z,14Z,17Z)/20:4(5Z,8Z,11Z,14Z)-OH(17)); PA(20:4(8Z,11Z,14Z,17Z)/20:4(5Z,8Z,11Z,14Z)-OH(18R)); PA(20:4(8Z,11Z,14Z,17Z)/20:4(5Z,8Z,11Z,14Z)-OH(19S)); PA(20:4(8Z,11Z,14Z,17Z)/20:4(5Z,8Z,11Z,14Z)-OH(20)); PA(20:4(8Z,11Z,14Z,17Z)/20:4(6E,8Z,11Z,13E)-2OH(5S,15S)); PA(20:4(8Z,11Z,14Z,17Z)/20:4(6E,8Z,11Z,14Z)+=O(5)); PA(20:4(8Z,11Z,14Z,17Z)/20:4(6E,8Z,11Z,14Z)-OH(5S)); PA(20:4(8Z,11Z,14Z,17Z)/20:4(6Z,8E,10E,14Z)-2OH(5S,12R)); PA(20:4(8Z,11Z,14Z,17Z)/20:4(7E,9E,11Z,13E)-3OH(5S,6R,15S)); PA(20:4(8Z,11Z,14Z,17Z)/20:4(8Z,11Z,14Z,17Z)); PA(20:4(8Z,11Z,14Z,17Z)/20:4(8Z,11Z,14Z,17Z)-2OH(5S,6R)); PA(20:4(8Z,11Z,14Z,17Z)/20:5(5Z,8Z,10E,14Z,17Z)-OH(12)); PA(20:4(8Z,11Z,14Z,17Z)/20:5(5Z,8Z,11Z,14Z,16E)-OH(18)); PA(20:4(8Z,11Z,14Z,17Z)/20:5(5Z,8Z,11Z,14Z,16E)-OH(18R)); PA(20:4(8Z,11Z,14Z,17Z)/20:5(5Z,8Z,11Z,14Z,17Z)); PA(20:4(8Z,11Z,14Z,17Z)/20:5(6E,8Z,11Z,14Z,17Z)-OH(5)); PA(20:4(8Z,11Z,14Z,17Z)/20:5(7Z,9Z,11E,13E,17Z)-3OH(5,6,15)); PA(20:4(8Z,11Z,14Z,17Z)/22:0); PA(20:4(8Z,11Z,14Z,17Z)/22:1(13Z)); PA(20:4(8Z,11Z,14Z,17Z)/22:2(13Z,16Z)); PA(20:4(8Z,11Z,14Z,17Z)/22:4(7Z,10Z,13Z,16Z)); PA(20:4(8Z,11Z,14Z,17Z)/22:5(4Z,7Z,10Z,13Z,16Z)); PA(20:4(8Z,11Z,14Z,17Z)/22:5(4Z,7Z,10Z,13Z,19Z)-O(16,17)); PA(20:4(8Z,11Z,14Z,17Z)/22:5(7Z,10Z,13Z,16Z,19Z)); PA(20:4(8Z,11Z,14Z,17Z)/22:6(4Z,7Z,10Z,12E,16Z,19Z)-OH(14)); PA(20:4(8Z,11Z,14Z,17Z)/22:6(4Z,7Z,10Z,13E,15E,19Z)-OH(17)); PA(20:4(8Z,11Z,14Z,17Z)/22:6(4Z,7Z,10Z,13Z,16Z,19Z)); PA(20:4(8Z,11Z,14Z,17Z)/22:6(4Z,7Z,11E,13Z,15E,19Z)-2OH(10S,17)); PA(20:4(8Z,11Z,14Z,17Z)/22:6(4Z,8Z,10Z,13Z,16Z,19Z)-OH(7)); PA(20:4(8Z,11Z,14Z,17Z)/22:6(5Z,7Z,10Z,13Z,16Z,19Z)-OH(4)); PA(20:4(8Z,11Z,14Z,17Z)/22:6(5Z,8E,10Z,13Z,15E,19Z)-2OH(7S, 17S)); PA(20:4(8Z,11Z,14Z,17Z)/24:0); PA(20:4(8Z,11Z,14Z,17Z)/24:1(15Z)); PA(20:4(8Z,11Z,14Z,17Z)/5-iso PGF2VI); PA(20:4(8Z,11Z,14Z,17Z)/6 keto-PGF1alpha); PA(20:4(8Z,11Z,14Z,17Z)/LTE4); PA(20:4(8Z,11Z,14Z,17Z)/PGD1); PA(20:4(8Z,11Z,14Z,17Z)/PGD2); PA(20:4(8Z,11Z,14Z,17Z)/PGE1); PA(20:4(8Z,11Z,14Z,17Z)/PGE2); PA(20:4(8Z,11Z,14Z,17Z)/PGF1alpha); PA(20:4(8Z,11Z,14Z,17Z)/PGF2alpha); PA(20:4(8Z,11Z,14Z,17Z)/PGJ2); PA(20:4(8Z,11Z,14Z,17Z)/TXB2); PA(20:5(5Z,8Z,10E,14Z,17Z)-OH(12)/10:0); PA(20:5(5Z,8Z,10E,14Z,17Z)-OH(12)/12:0); PA(20:5(5Z,8Z,10E,14Z,17Z)-OH(12)/13:0); PA(20:5(5Z,8Z,10E,14Z,17Z)-OH(12)/14:0); PA(20:5(5Z,8Z,10E,14Z,17Z)-OH(12)/14:1(9Z)); PA(20:5(5Z,8Z,10E,14Z,17Z)-OH(12)/15:0); PA(20:5(5Z,8Z,10E,14Z,17Z)-OH(12)/16:0); PA(20:5(5Z,8Z,10E,14Z,17Z)-OH(12)/16:1(9Z)); PA(20:5(5Z,8Z,10E,14Z,17Z)-OH(12)/17:0); PA(20:5(5Z,8Z,10E,14Z,17Z)-OH(12)/18:0); PA(20:5(5Z,8Z,10E,14Z,17Z)-OH(12)/18:1(11Z)); PA(20:5(5Z,8Z,10E,14Z,17Z)-OH(12)/18:1(9Z)); PA(20:5(5Z,8Z,10E,14Z,17Z)-OH(12)/18:2(9Z,11Z)); PA(20:5(5Z,8Z,10E,14Z,17Z)-OH(12)/18:2(9Z,12Z)); PA(20:5(5Z,8Z,10E,14Z,17Z)-OH(12)/18:3(6Z,9Z,12Z)); PA(20:5(5Z,8Z,10E,14Z,17Z)-OH(12)/18:3(9Z,12Z,15Z)); PA(20:5(5Z,8Z,10E,14Z,17Z)-OH(12)/18:4(6Z,9Z,12Z,15Z)); PA(20:5(5Z,8Z,10E,14Z,17Z)-OH(12)/19:0); PA(20:5(5Z,8Z,10E,14Z,17Z)-OH(12)/19:2(10Z,13Z)); PA(20:5(5Z,8Z,10E,14Z,17Z)-OH(12)/20:0); PA(20:5(5Z,8Z,10E,14Z,17Z)-OH(12)/20:1(11Z)); PA(20:5(5Z,8Z,10E,14Z,17Z)-OH(12)/20:2(11Z,14Z)); PA(20:5(5Z,8Z,10E,14Z,17Z)-OH(12)/20:3(5Z,8Z,11Z)); PA(20:5(5Z,8Z,10E,14Z,17Z)-OH(12)/20:3(8Z,11Z,14Z)); PA(20:5(5Z,8Z,10E,14Z,17Z)-OH(12)/20:4(5Z,8Z,11Z,14Z)); PA(20:5(5Z,8Z,10E,14Z,17Z)-OH(12)/20:4(8Z,11Z,14Z,17Z)); PA(20:5(5Z,8Z,10E,14Z,17Z)-OH(12)/20:5(5Z,8Z,11Z,14Z,17Z)); PA(20:5(5Z,8Z,10E,14Z,17Z)-OH(12)/21:0); PA(20:5(5Z,8Z,10E,14Z,17Z)-OH(12)/22:0); PA(20:5(5Z,8Z,10E,14Z,17Z)-OH(12)/22:1(13Z)); PA(20:5(5Z,8Z,10E,14Z,17Z)-OH(12)/22:2(13Z,16Z)); PA(20:5(5Z,8Z,10E,14Z,17Z)-OH(12)/22:4(7Z,10Z,13Z,16Z)); PA(20:5(5Z,8Z,10E,14Z,17Z)-OH(12)/22:5(4Z,7Z,10Z,13Z,16Z)); PA(20:5(5Z,8Z,10E,14Z,17Z)-OH(12)/22:5(7Z,10Z,13Z,16Z,19Z)); PA(20:5(5Z,8Z,10E,14Z,17Z)-OH(12)/22:6(4Z,7Z,10Z,13Z,16Z,19Z)); PA(20:5(5Z,8Z,10E,14Z,17Z)-OH(12)/24:0); PA(20:5(5Z,8Z,10E,14Z,17Z)-OH(12)/24:1(15Z)); PA(20:5(5Z,8Z,10E,14Z,17Z)-OH(12)/2:0); PA(20:5(5Z,8Z,10E,14Z,17Z)-OH(12)/8:0); PA(20:5(5Z,8Z,10E,14Z,17Z)-OH(12)/a-13:0); PA(20:5(5Z,8Z,10E,14Z,17Z)-OH(12)/a-15:0); PA(20:5(5Z,8Z,10E,14Z,17Z)-OH(12)/a-17:0); PA(20:5(5Z,8Z,10E,14Z,17Z)-OH(12)/a-21:0); PA(20:5(5Z,8Z,10E,14Z,17Z)-OH(12)/a-25:0); PA(20:5(5Z,8Z,10E,14Z,17Z)-OH(12)/i-12:0); PA(20:5(5Z,8Z,10E,14Z,17Z)-OH(12)/i-13:0); PA(20:5(5Z,8Z,10E,14Z,17Z)-OH(12)/i-14:0); PA(20:5(5Z,8Z,10E,14Z,17Z)-OH(12)/i-15:0); PA(20:5(5Z,8Z,10E,14Z,17Z)-OH(12)/i-16:0); PA(20:5(5Z,8Z,10E,14Z,17Z)-OH(12)/i-17:0); PA(20:5(5Z,8Z,10E,14Z,17Z)-OH(12)/i-18:0); PA(20:5(5Z,8Z,10E,14Z,17Z)-OH(12)/i-19:0); PA(20:5(5Z,8Z,10E,14Z,17Z)-OH(12)/i-20:0); PA(20:5(5Z,8Z,10E,14Z,17Z)-OH(12)/i-21:0); PA(20:5(5Z,8Z,10E,14Z,17Z)-OH(12)/i-22:0); PA(20:5(5Z,8Z,10E,14Z,17Z)-OH(12)/i-24:0); PA(20:5(5Z,8Z,10E,14Z,17Z)-OH(12)/P-16:0); PA(20:5(5Z,8Z,11Z,14Z,16E)-OH(18)/10:0); PA(20:5(5Z,8Z,11Z,14Z,16E)-OH(18)/12:0); PA(20:5(5Z,8Z,11Z,14Z,16E)-OH(18)/13:0); PA(20:5(5Z,8Z,11Z,14Z,16E)-OH(18)/14:0); PA(20:5(5Z,8Z,11Z,14Z,16E)-OH(18)/14:1(9Z)); PA(20:5(5Z,8Z,11Z,14Z,16E)-OH(18)/15:0); PA(20:5(5Z,8Z,11Z,14Z,16E)-OH(18)/16:0); PA(20:5(5Z,8Z,11Z,14Z,16E)-OH(18)/16:1(9Z)); PA(20:5(5Z,8Z,11Z,14Z,16E)-OH(18)/17:0); PA(20:5(5Z,8Z,11Z,14Z,16E)-OH(18)/18:0); PA(20:5(5Z,8Z,11Z,14Z,16E)-OH(18)/18:1(11Z)); PA(20:5(5Z,8Z,11Z,14Z,16E)-OH(18)/18:1(9Z)); PA(20:5(5Z,8Z,11Z,14Z,16E)-OH(18)/18:2(9Z,11Z)); PA(20:5(5Z,8Z,11Z,14Z,16E)-OH(18)/18:2(9Z,12Z)); PA(20:5(5Z,8Z,11Z,14Z,16E)-OH(18)/18:3(6Z,9Z,12Z)); PA(20:5(5Z,8Z,11Z,14Z,16E)-OH(18)/18:3(9Z,12Z,15Z)); PA(20:5(5Z,8Z,11Z,14Z,16E)-OH(18)/18:4(6Z,9Z,12Z,15Z)); PA(20:5(5Z,8Z,11Z,14Z,16E)-OH(18)/19:0); PA(20:5(5Z,8Z,11Z,14Z,16E)-OH(18)/19:2(10Z,13Z)); PA(20:5(5Z,8Z,11Z,14Z,16E)-OH(18)/20:0); PA(20:5(5Z,8Z,11Z,14Z,16E)-OH(18)/20:1(11Z)); PA(20:5(5Z,8Z,11Z,14Z,16E)-OH(18)/20:2(11Z,14Z))

Protein: Lipid phosphate phosphohydrolase 3 (gene PPAP2B, UniProt O14495, HMDBP00242, locus 1p32.2); also called PAP-2b, PAP2-beta, PAP2b, Phosphatidate phosphohydrolase type 2b, Phosphatidic acid phosphatase 2b, VCIP, Vascular endothelial growth factor and type I collagen-inducible protein (part 8 of 13)